One subsystem of KBase model GCF_001685435.2, a genome-scale metabolic model of Salimicrobium jeotgali: 4 reactions and 3 genes.
The model file names no subsystems; reactions are grouped by the subsystem or pathway that their identifiers have in BiGG, VMH, KEGG or MetaCyc, so a group may be only a fragment of its pathway.

reaction | equation | compartment | EC | gene rule | PMID
Na+/Proline-L symporter | L-Proline [extracellular space] + Na+ [extracellular space] ⇌ L-Proline [cytosol] + Na+ [cytosol] | several | - | AAV35_RS10710 | -
L-lactate reversible transport via proton symport | H+ [extracellular space] + L-Lactate [extracellular space] ⇌ H+ [cytosol] + L-Lactate [cytosol] | several | - | AAV35_RS01050 | -
phosphate transport in/out via three Na+ symporter | Phosphate [extracellular space] + 3 Na+ [extracellular space] ⇌ Phosphate [cytosol] + 3 Na+ [cytosol] | several | 2.A.58.-.- | AAV35_RS05590 | -
calcium transport in/out via proton antiporter | Ca2+ [extracellular space] + H+ [cytosol] → Ca2+ [cytosol] + H+ [extracellular space] | several | 2.A.19.-.- | - | -

Genes: AAV35_RS10710, AAV35_RS01050, AAV35_RS05590

Subsystem: Transport, extracellular